Methane metabolism in Escherichia coli KTE191
Subsystem of AGORA2 Escherichia coli KTE191, a genome-scale metabolic model of Escherichia coli KTE191, version 2.01. It holds 5 reactions and 6 genes.

- D-arabino-6-Phospho-hex-3-ulose ⇌ D-Fructose 6-phosphate in the cytosol. 6-phospho-3-hexuloisomerase (EC 5.3.1.27), encoded by WP_000339041.1 or (WP_001149592.1 or A13S_RS03720).
- alpha,beta-Dihydroxyethyl-ThDP + formaldehyde ⇌ glycerone + proton + Thiamine diphosphate in the cytosol. alpha,beta-Dihydroxyethyl-TPP:formaldehyde glycolaldehydetransferase, encoded by WP_000006817.1.
- formaldehyde + D-xylulose 5-phosphate(2-) ⇌ glycerone + Glyceraldehyde 3-phosphate in the cytosol. D-Xylulose-5-phosphate:formaldehyde glycolaldehydetransferase, encoded by WP_000006817.1.
- hydroxymethylglutathione + Nicotinamide adenine dinucleotide ⇌ S-formylglutathionate(1-) + proton + Nicotinamide adenine dinucleotide - reduced in the cytosol. formaldehyde dehydrogenase (EC 1.1.1, 1.1.1.284), encoded by WP_000842109.1 or A13S_RS20335.
- S-(hydroxymethyl)glutathione(1-) + Nicotinamide adenine dinucleotide phosphate ⇌ S-formylglutathionate(1-) + proton + Nicotinamide adenine dinucleotide phosphate - reduced in the cytosol. S-(hydroxymethyl)glutathione:NADP+ oxidoreductase (EC 1.1.1.284), encoded by WP_000842109.1 or A13S_RS20335.